Cardiolipin Biosynthesis CL(i-12:0/a-17:0/i-20:0/i-19:0) (SMP0050355, PW051263)

Organism: Homo sapiens
Category: Disease

Summary:
Cardiolipin (CL) is an important component of the inner mitochondrial membrane where it constitutes about 20% of the total lipid composition. It is essential for the optimal function of numerous enzymes that are involved in mitochondrial energy metabolism. (Wikipedia) Cardiolipin biosynthesis occurs mainly in the mitochondria, but there also exists an alternative synthesis route for CDP-diacylglycerol that takes place in the endoplasmic reticulum. This second route may supplement this pathway. All membrane-localized enzymes are coloured dark green in the image. First, dihydroxyacetone phosphate (or glycerone phosphate) from glycolysis is used by the cytosolic enzyme glycerol-3-phosphate dehydrogenase [NAD(+)] to synthesize sn-glycerol 3-phosphate. Second, the mitochondrial outer membrane enzyme glycerol-3-phosphate acyltransferase esterifies an acyl-group to the sn-1 position of sn-glycerol 3-phosphate to form 1-acyl-sn-glycerol 3-phosphate (lysophosphatidic acid or LPA). Third, the enzyme 1-acyl-sn-glycerol-3-phosphate acyltransferase converts LPA into phosphatidic acid (PA or 1,2-diacyl-sn-glycerol 3-phosphate) by esterifying an acyl-group to the sn-2 position of the glycerol backbone. PA is then transferred to the inner mitochondrial membrane to continue cardiolipin synthesis. Fourth, magnesium-dependent phosphatidate cytidylyltransferase catalyzes the conversion of PA into CDP-diacylglycerol. Fifth, CDP-diacylglycerol--glycerol-3-phosphate 3-phosphatidyltransferase synthesizes phosphatidylglycerophosphate (PGP). Sixth, phosphatidylglycerophosphatase and protein-tyrosine phosphatase dephosphorylates PGP to form phosphatidylglycerol (PG). Last, cardiolipin synthase catalyzes the synthesis of cardiolipin by transferring a phosphatidyl group from a second CDP-diacylglycerol to PG. It requires a divalent metal cation cofactor. Newly synthesized cardiolipins undergo remodeling, a process carried out by the enzyme tafazzin. A mutated tafazzin gene disrupts this post-synthetic remodeling and causes Barth syndrome (BTHS), an X-linked human disease (PMID: 16973164). BTHS patients seem to lack acyl specificity and consequently, many potential cardiolipin species can exist (PMID: 16226238).

Reactions:
1. NADH + Dihydroxyacetone phosphate + Hydrogen Ion => NAD + Glycerol 3-phosphate; catalyst: Glycerol-3-phosphate dehydrogenase [NAD(+)], cytoplasmic (GPD1)
2. Isododecanoyl-CoA + Glycerol 3-phosphate => Coenzyme A + LPA(i-12:0/0:0); catalyst: Glycerol-3-phosphate acyltransferase 1, mitochondrial (GPAM)
3. LPA(i-12:0/0:0) + Anteisoheptadecanoyl-CoA => Coenzyme A + PA(i-12:0/a-17:0); catalyst: 1-acyl-sn-glycerol-3-phosphate acyltransferase epsilon (AGPAT5)
4. Cytidine triphosphate + PA(i-12:0/a-17:0) => CDP-DG(i-12:0/a-17:0) + Pyrophosphate; catalyst: Phosphatidate cytidylyltransferase 2 (CDS2); EC 2.7.7.41
5. CDP-DG(i-12:0/a-17:0) + Glycerol 3-phosphate => Cytidine monophosphate + PGP(i-12:0/a-17:0); catalyst: CDP-diacylglycerol--glycerol-3-phosphate 3-phosphatidyltransferase, mitochondrial (PGS1); EC 2.7.8.5
6. Water + PGP(i-12:0/a-17:0) => Phosphate + PG(i-12:0/a-17:0); catalyst: Phosphatidylglycerophosphatase and protein-tyrosine phosphatase 1 (PTPMT1)
7. CDP-DG(i-20:0/i-19:0) + PG(i-12:0/a-17:0) => Cytidine monophosphate + CL(i-12:0/a-17:0/i-20:0/i-19:0); catalyst: Cardiolipin synthase (CRLS1)

Linked pathways:
Glycolysis via Dihydroxyacetone phosphate

Proteins:
Phosphatidate cytidylyltransferase 2 (CDS2, O95674); Cardiolipin synthase (CRLS1, Q9UJA2); CDP-diacylglycerol--glycerol-3-phosphate 3-phosphatidyltransferase, mitochondrial (PGS1, Q32NB8); Glycerol-3-phosphate acyltransferase 1, mitochondrial (GPAM, Q9HCL2); Glycerol-3-phosphate dehydrogenase [NAD(+)], cytoplasmic (GPD1, P21695); Phosphatidylglycerophosphatase and protein-tyrosine phosphatase 1 (PTPMT1, Q8WUK0); 1-acyl-sn-glycerol-3-phosphate acyltransferase epsilon (AGPAT5, Q9NUQ2)

Metabolites:
Anteisoheptadecanoyl-CoA; CDP-DG(i-12:0/a-17:0); CDP-DG(i-20:0/i-19:0); CL(i-12:0/a-17:0/i-20:0/i-19:0); Coenzyme A; Cytidine monophosphate; Cytidine triphosphate; Dihydroxyacetone phosphate; Glycerol 3-phosphate; Hydrogen Ion; Isododecanoyl-CoA; LPA(i-12:0/0:0); NAD; NADH; PA(i-12:0/a-17:0); PG(i-12:0/a-17:0); PGP(i-12:0/a-17:0); Phosphate; Pyrophosphate; Water

References:
PMID 16678169, PMID 21173190, PMID 22409430, PMID 18238778, PMID 16460752, PMID 24549054, PMID 7772607, PMID 14702039, PMID 17974005